A KEGG organism pathway
Organism: Shewanella baltica BA175 (Prokaryotes > Bacteria > other Gammaproteobacteria > Shewanella) (part 1 of 2)
Derived from the reference map by orthology, which does not show that the pathway is active here.

Reaction sequence 1:
Step 1: beta-D-Glucose 6-phosphate <=> D-Glucono-1,5-lactone 6-phosphate. beta-D-Glucose 6-phosphate + NADP+ <=> D-Glucono-1,5-lactone 6-phosphate + NADPH + H+ (R02736, EC 1.1.1.363, 1.1.1.49). Catalysed by glucose-6-phosphate 1-dehydrogenase: Sbal175_2289. Alternatively: beta-D-Glucose 6-phosphate + NAD+ <=> D-Glucono-1,5-lactone 6-phosphate + NADH + H+ (R10907, EC 1.1.1.363). Catalysed by glucose-6-phosphate 1-dehydrogenase: Sbal175_2289.
Step 2: D-Glucono-1,5-lactone 6-phosphate <=> 6-Phospho-D-gluconate. D-Glucono-1,5-lactone 6-phosphate + H2O <=> 6-Phospho-D-gluconate (R02035, EC 3.1.1.31). Catalysed by 6-phosphogluconolactonase: Sbal175_2288.
Step 3: 6-Phospho-D-gluconate <=> D-Ribulose 5-phosphate. 6-Phospho-D-gluconate + NADP+ <=> D-Ribulose 5-phosphate + CO2 + NADPH + H+ (R01528, EC 1.1.1.44). Catalysed by 6-phosphogluconate dehydrogenase: Sbal175_1527. Alternatively: 6-Phospho-D-gluconate + NAD+ <=> D-Ribulose 5-phosphate + CO2 + NADH + H+ (R10221, EC 1.1.1.343). Catalysed by 6-phosphogluconate dehydrogenase: Sbal175_1527.
Step 4: D-Ribulose 5-phosphate <=> D-Xylulose 5-phosphate (R01529, EC 5.1.3.1). Catalysed by ribulose-phosphate 3-epimerase: Sbal175_0303.
Step 5: From the product of step 3: D-Ribulose 5-phosphate <=> D-Ribose 5-phosphate. D-Ribose 5-phosphate <=> D-Ribulose 5-phosphate (R01056, EC 5.3.1.6). Catalysed by ribose 5-phosphate isomerase A: Sbal175_1071.
Step 6: D-Ribose 5-phosphate + D-Xylulose 5-phosphate <=> Sedoheptulose 7-phosphate + D-Glyceraldehyde 3-phosphate. Sedoheptulose 7-phosphate + D-Glyceraldehyde 3-phosphate <=> D-Ribose 5-phosphate + D-Xylulose 5-phosphate (R01641, EC 2.2.1.1). Catalysed by transketolase: Sbal175_3446.
Step 7: Sedoheptulose 7-phosphate + D-Glyceraldehyde 3-phosphate <=> D-Erythrose 4-phosphate + D-Fructose 6-phosphate (R08575, EC 2.2.1.2). Catalysed by transaldolase: Sbal175_3222.
Step 8: D-Erythrose 4-phosphate + D-Xylulose 5-phosphate <=> D-Fructose 6-phosphate + D-Glyceraldehyde 3-phosphate. D-Fructose 6-phosphate + D-Glyceraldehyde 3-phosphate <=> D-Erythrose 4-phosphate + D-Xylulose 5-phosphate (R01067, EC 2.2.1.1). Catalysed by transketolase: Sbal175_3446.
Step 9: D-Fructose 6-phosphate <=> alpha-D-Glucose 6-phosphate. alpha-D-Glucose 6-phosphate <=> D-Fructose 6-phosphate (R13199, EC 5.3.1.9). Catalysed by glucose-6-phosphate isomerase: Sbal175_3223.
Step 10: alpha-D-Glucose 6-phosphate <=> beta-D-Glucose 6-phosphate (R02739, EC 5.1.3.15, 5.3.1.9). Catalysed by glucose-6-phosphate 1-epimerase: Sbal175_2615; glucose-6-phosphate isomerase: Sbal175_3223.

Reaction sequence 2:
Step 1: Oxaloacetate + Propanoyl-CoA <=> 2-Methylcitrate. 2-Methylcitrate + CoA <=> Propanoyl-CoA + Oxaloacetate + H2O (R00931, EC 2.3.3.5). Catalysed by 2-methylcitrate synthase: Sbal175_0363.
Step 2: 2-Methylcitrate <=> 2-Methyl-trans-aconitate. 2-Methylcitrate <=> 2-Methyl-trans-aconitate + H2O (R11263, EC 4.2.1.117). Catalysed by 2-methylcitrate dehydratase (2-methyl-trans-aconitate forming): Sbal175_0362.
Step 3: 2-Methyl-trans-aconitate <=> (Z)-But-2-ene-1,2,3-tricarboxylate (R11264, EC 5.3.3.-). Catalysed by 2-methylaconitate isomerase: Sbal175_0361.
Step 4: (Z)-But-2-ene-1,2,3-tricarboxylate <=> (2S,3R)-3-Hydroxybutane-1,2,3-tricarboxylate. (2S,3R)-3-Hydroxybutane-1,2,3-tricarboxylate <=> (Z)-But-2-ene-1,2,3-tricarboxylate + H2O (R04425, EC 4.2.1.99). Catalysed by aconitate hydratase 2 / 2-methylisocitrate dehydratase: Sbal175_0504.
Step 5: (2S,3R)-3-Hydroxybutane-1,2,3-tricarboxylate <=> Succinate. (2S,3R)-3-Hydroxybutane-1,2,3-tricarboxylate <=> Pyruvate + Succinate (R00409, EC 4.1.3.30). Catalysed by isocitrate/methylisocitrate lyase: Sbal175_3019; methylisocitrate lyase: Sbal175_0364.
Step 6: Succinate <=> Fumarate. Quinone + Succinate <=> Hydroquinone + Fumarate (R02164, EC 1.3.5.1). Catalysed by succinate dehydrogenase flavoprotein subunit: Sbal175_0471, Sbal175_0703; succinate dehydrogenase flavoprotein subunit: Sbal175_1861; succinate dehydrogenase iron-sulfur subunit: Sbal175_1862; succinate dehydrogenase cytochrome b subunit: Sbal175_1859; succinate dehydrogenase membrane anchor subunit: Sbal175_1860; succinate dehydrogenase iron-sulfur subunit: Sbal175_0472, Sbal175_0702; succinate dehydrogenase subunit C: Sbal175_0469, Sbal175_0470, Sbal175_0704.
Step 7: Fumarate <=> (S)-Malate. (S)-Malate <=> Fumarate + H2O (R01082, EC 4.2.1.2). Catalysed by fumarate hydratase, class I: Sbal175_2435; fumarate hydratase, class II: Sbal175_0606.
Step 8: (S)-Malate <=> Oxaloacetate. (S)-Malate + NAD+ <=> Oxaloacetate + NADH + H+ (R00342, EC 1.1.1.37). Catalysed by malate dehydrogenase: Sbal175_3606.

Reaction sequence 3:
Step 1: beta-D-Glucose 6-phosphate <=> D-Glucono-1,5-lactone 6-phosphate. Reaction R02736 (Sbal175_2289), as in step 1 of reaction sequence 1.
Step 2: D-Glucono-1,5-lactone 6-phosphate <=> 6-Phospho-D-gluconate. Reaction R02035 (Sbal175_2288), as in step 2 of reaction sequence 1.
Step 3: 6-Phospho-D-gluconate <=> 2-Dehydro-3-deoxy-6-phospho-D-gluconate. 6-Phospho-D-gluconate <=> 2-Dehydro-3-deoxy-6-phospho-D-gluconate + H2O (R02036, EC 4.2.1.12). Catalysed by phosphogluconate dehydratase: Sbal175_2287.
Step 4: 2-Dehydro-3-deoxy-6-phospho-D-gluconate <=> D-Glyceraldehyde 3-phosphate + Pyruvate (R05605, EC 4.1.2.14). Catalysed by 2-dehydro-3-deoxyphosphogluconate aldolase / (4S)-4-hydroxy-2-oxoglutarate aldolase: Sbal175_2286.

Reaction sequence 4:
Step 1: Sulfate <=> Adenylyl sulfate. ATP + Sulfate <=> Diphosphate + Adenylyl sulfate (R00529, EC 2.7.7.4). Catalysed by sulfate adenylyltransferase subunit 1: Sbal175_0959; sulfate adenylyltransferase subunit 2: Sbal175_0958.
Step 2: Adenylyl sulfate <=> 3'-Phosphoadenylyl sulfate. ATP + Adenylyl sulfate <=> ADP + 3'-Phosphoadenylyl sulfate (R00509, EC 2.7.1.25). Catalysed by adenylylsulfate kinase: Sbal175_0961.
Step 3: 3'-Phosphoadenylyl sulfate <=> Sulfite. Thioredoxin + 3'-Phosphoadenylyl sulfate <=> Thioredoxin disulfide + Sulfite + Adenosine 3',5'-bisphosphate (R02021, EC 1.8.4.8). Catalysed by phosphoadenosine phosphosulfate reductase: Sbal175_0950.
Step 4: Sulfite <=> Hydrogen sulfide. Hydrogen sulfide + 3 NADP+ + 3 H2O <=> Sulfite + 3 NADPH + 3 H+ (R00858, EC 1.8.1.2). Catalysed by sulfite reductase (NADPH) flavoprotein alpha-component: Sbal175_0948; sulfite reductase (NADPH) hemoprotein beta-component: Sbal175_0949.

Reaction sequence 5:
Step 1: Acetyl-CoA <=> Acetyl phosphate. Acetyl-CoA + Orthophosphate <=> CoA + Acetyl phosphate (R00230, EC 2.3.1.8). Catalysed by phosphate acetyltransferase: Sbal175_1672.
Step 2: Acetyl phosphate <=> Acetate. ATP + Acetate <=> ADP + Acetyl phosphate (R00315, EC 2.7.2.1). Catalysed by acetate kinase: Sbal175_1673.

Reaction sequence 6 (genes listed for only part of it):
Step 1: CO2 + D-Ribulose 1,5-bisphosphate <=> 3-Phospho-D-glycerate. Reaction R00024. No gene is listed for this step.
Step 2: 3-Phospho-D-glycerate <=> 3-Phospho-D-glyceroyl phosphate. ATP + 3-Phospho-D-glycerate <=> ADP + 3-Phospho-D-glyceroyl phosphate (R01512, EC 2.7.2.3). Catalysed by phosphoglycerate kinase: Sbal175_3444.
Step 3: 3-Phospho-D-glyceroyl phosphate <=> D-Glyceraldehyde 3-phosphate. D-Glyceraldehyde 3-phosphate + Orthophosphate + NAD+ <=> 3-Phospho-D-glyceroyl phosphate + NADH + H+ (R01061, EC 1.2.1.12). Catalysed by glyceraldehyde 3-phosphate dehydrogenase (phosphorylating): Sbal175_2264, Sbal175_2266.
Step 4: D-Glyceraldehyde 3-phosphate <=> Glycerone phosphate (R01015, EC 5.3.1.1). Catalysed by triosephosphate isomerase (TIM): Sbal175_1123.
Step 5: D-Glyceraldehyde 3-phosphate + Glycerone phosphate <=> D-Fructose 1,6-bisphosphate. D-Fructose 1,6-bisphosphate <=> Glycerone phosphate + D-Glyceraldehyde 3-phosphate (R01068, EC 4.1.2.13). Catalysed by fructose-bisphosphate aldolase, class II: Sbal175_3443.
Step 6: D-Fructose 1,6-bisphosphate <=> D-Fructose 6-phosphate. D-Fructose 1,6-bisphosphate + H2O <=> D-Fructose 6-phosphate + Orthophosphate (R00762, EC 3.1.3.11). Catalysed by fructose-1,6-bisphosphatase I: Sbal175_3643.
Step 7: D-Fructose 6-phosphate + D-Glyceraldehyde 3-phosphate <=> D-Erythrose 4-phosphate + D-Xylulose 5-phosphate. Reaction R01067 (Sbal175_3446), as in step 8 of reaction sequence 1.
Step 8: D-Erythrose 4-phosphate + Glycerone phosphate <=> Sedoheptulose 1,7-bisphosphate. Sedoheptulose 1,7-bisphosphate <=> Glycerone phosphate + D-Erythrose 4-phosphate (R01829, EC 4.1.2.13). Catalysed by fructose-bisphosphate aldolase, class II: Sbal175_3443.
Step 9: From the product of step 7: D-Erythrose 4-phosphate + D-Fructose 6-phosphate <=> Sedoheptulose 7-phosphate + D-Glyceraldehyde 3-phosphate. Reaction R08575 (Sbal175_3222), as in step 7 of reaction sequence 1.
Step 10: From the product of step 8: Sedoheptulose 1,7-bisphosphate <=> Sedoheptulose 7-phosphate. Reaction R01845. No gene is listed for this step.
Step 11: Sedoheptulose 7-phosphate + D-Glyceraldehyde 3-phosphate <=> D-Ribose 5-phosphate + D-Xylulose 5-phosphate. Reaction R01641 (Sbal175_3446), as in step 6 of reaction sequence 1.
Step 12: D-Ribose 5-phosphate <=> D-Ribulose 5-phosphate. Reaction R01056 (Sbal175_1071), as in step 5 of reaction sequence 1.
Step 13: From the product of step 11: D-Xylulose 5-phosphate <=> D-Ribulose 5-phosphate. Reaction R01529 (Sbal175_0303), as in step 4 of reaction sequence 1.
Step 14: D-Ribulose 5-phosphate <=> D-Ribulose 1,5-bisphosphate. ATP + D-Ribulose 5-phosphate <=> ADP + D-Ribulose 1,5-bisphosphate (R01523, EC 2.7.1.19). Catalysed by phosphoribulokinase: Sbal175_0879.

Reaction sequence 7 (genes listed for only part of it):
Step 1: Acetyl-CoA <=> Pyruvate. Reaction R01196 or R10866. No gene is listed for this step.
Step 2: Pyruvate <=> Phosphoenolpyruvate. ATP + Pyruvate + H2O <=> AMP + Phosphoenolpyruvate + Orthophosphate (R00199, EC 2.7.9.2). Catalysed by pyruvate, water dikinase: Sbal175_1890.
Step 3: Phosphoenolpyruvate <=> Oxaloacetate. Orthophosphate + Oxaloacetate <=> H2O + Phosphoenolpyruvate + CO2 (R00345, EC 4.1.1.31). Catalysed by phosphoenolpyruvate carboxylase: Sbal175_0284.
Step 4: Oxaloacetate <=> (S)-Malate. Reaction R00342 (Sbal175_3606), as in step 8 of reaction sequence 2.
Step 5: (S)-Malate <=> Fumarate. Reaction R01082 (Sbal175_2435, Sbal175_0606), as in step 7 of reaction sequence 2.
Step 6: Fumarate <=> Succinate. Reaction R02164 (Sbal175_0471, Sbal175_0703, Sbal175_1861, Sbal175_1862, Sbal175_1859, Sbal175_1860, Sbal175_0472, Sbal175_0702, Sbal175_0469, Sbal175_0470, Sbal175_0704), as in step 6 of reaction sequence 2.
Step 7: Succinate <=> Succinyl-CoA. ATP + Succinate + CoA <=> ADP + Orthophosphate + Succinyl-CoA (R00405, EC 6.2.1.5). Catalysed by succinyl-CoA synthetase alpha subunit: Sbal175_1866; succinyl-CoA synthetase beta subunit: Sbal175_1865.
Step 8: Succinyl-CoA <=> 2-Oxoglutarate. Reaction R01197. No gene is listed for this step.
Step 9: 2-Oxoglutarate <=> Isocitrate. Isocitrate + NADP+ <=> 2-Oxoglutarate + CO2 + NADPH + H+ (R00267, EC 1.1.1.42). Catalysed by isocitrate dehydrogenase: Sbal175_1903.
Step 10: Isocitrate <=> cis-Aconitate. Isocitrate <=> cis-Aconitate + H2O (R01900, EC 4.2.1.3). Catalysed by aconitate hydratase 2 / 2-methylisocitrate dehydratase: Sbal175_0504.
Step 11: cis-Aconitate <=> Citrate. Citrate <=> cis-Aconitate + H2O (R01325, EC 4.2.1.3). Catalysed by aconitate hydratase 2 / 2-methylisocitrate dehydratase: Sbal175_0504.
Step 12: Citrate <=> (3S)-Citryl-CoA. Reaction R01322. No gene is listed for this step.
Step 13: (3S)-Citryl-CoA <=> Oxaloacetate + Acetyl-CoA. Reaction R00354. No gene is listed for this step.

Reaction sequence 8 (genes listed for only part of it):
Step 1: Glycine <=> L-Serine. 5,10-Methylenetetrahydrofolate + Glycine + H2O <=> Tetrahydrofolate + L-Serine (R00945, EC 2.1.2.1). Catalysed by glycine hydroxymethyltransferase: Sbal175_1200.
Step 2: L-Serine <=> Hydroxypyruvate. L-Serine + Glyoxylate <=> Hydroxypyruvate + Glycine (R00588, EC 2.6.1.45). Catalysed by alanine-glyoxylate transaminase / serine-glyoxylate transaminase / serine-pyruvate transaminase: Sbal175_0381.
Step 3: Hydroxypyruvate <=> D-Glycerate. D-Glycerate + NAD+ <=> Hydroxypyruvate + NADH + H+ (R01388, EC 1.1.1.29). Catalysed by glycerate dehydrogenase: Sbal175_3280.
Step 4: D-Glycerate <=> 2-Phospho-D-glycerate. D-Glycerate + ATP <=> 2-Phospho-D-glycerate + ADP (R08572, EC 2.7.1.165). Catalysed by glycerate 2-kinase: Sbal175_2758.
Step 5: 2-Phospho-D-glycerate <=> Phosphoenolpyruvate. 2-Phospho-D-glycerate <=> Phosphoenolpyruvate + H2O (R00658, EC 4.2.1.11). Catalysed by enolase 1/2/3: Sbal175_1225.
Step 6: Phosphoenolpyruvate <=> Oxaloacetate. Reaction R00345 (Sbal175_0284), as in step 3 of reaction sequence 7.
Step 7: Oxaloacetate <=> (S)-Malate. Reaction R00342 (Sbal175_3606), as in step 8 of reaction sequence 2.
Step 8: (S)-Malate <=> L-Malyl-CoA. Reaction R01256. No gene is listed for this step.
Step 9: L-Malyl-CoA <=> Glyoxylate. Reaction R00473. No gene is listed for this step.
Step 10: Glyoxylate <=> Glycine. Reaction R00588 (Sbal175_0381), as in step 2 of reaction sequence 8.

Reaction sequence 9:
Step 1: Nitrate => Nitrite. Nitrite + Acceptor + H2O <=> Nitrate + Reduced acceptor (R00798, EC 1.7.99.-). Catalysed by nitrate reductase (cytochrome): Sbal175_0855, Sbal175_2443; nitrate reductase (cytochrome), electron transfer subunit: Sbal175_0854, Sbal175_2442. Alternatively: 2 Ferrocytochrome + Nitrate <=> 2 Ferricytochrome + Nitrite + H2O (R03071, EC 1.9.6.1). Catalysed by nitrate reductase (cytochrome): Sbal175_0855, Sbal175_2443.
Step 2: Nitrite <=> Ammonia. Ammonia + 2 H2O + 6 Ferricytochrome c <=> Nitrite + 6 Ferrocytochrome c + 6 H+ (R05712, EC 1.7.2.2). Catalysed by nitrite reductase (cytochrome c-552): Sbal175_3632.

Further reactions:
Acetyl-CoA <=> Malonyl-CoA. ATP + Acetyl-CoA + HCO3- <=> ADP + Orthophosphate + Malonyl-CoA (R00742, EC 6.4.1.2). Catalysed by acetyl-CoA carboxylase biotin carboxyl carrier protein: Sbal175_3776.
3-Hydroxypropionyl-CoA <=> Propenoyl-CoA. 3-Hydroxypropionyl-CoA <=> Propenoyl-CoA + H2O (R03045, EC 4.2.1.17). Catalysed by 3-hydroxyacyl-CoA dehydrogenase / enoyl-CoA hydratase / 3-hydroxybutyryl-CoA epimerase: Sbal175_1592; 3-hydroxyacyl-CoA dehydrogenase / enoyl-CoA hydratase / 3-hydroxybutyryl-CoA epimerase / enoyl-CoA isomerase: Sbal175_0020.
Propenoyl-CoA <=> Propanoyl-CoA. Propanoyl-CoA + NADP+ <=> Propenoyl-CoA + NADPH + H+ (R00919, EC 1.3.1.-). Catalysed by acrylyl-CoA reductase (NADPH): Sbal175_3992.
Crotonoyl-CoA <=> (S)-3-Hydroxybutanoyl-CoA. (S)-3-Hydroxybutanoyl-CoA <=> Crotonoyl-CoA + H2O (R03026, EC 4.2.1.17). Catalysed by 3-hydroxyacyl-CoA dehydrogenase / enoyl-CoA hydratase / 3-hydroxybutyryl-CoA epimerase: Sbal175_1592; 3-hydroxyacyl-CoA dehydrogenase / enoyl-CoA hydratase / 3-hydroxybutyryl-CoA epimerase / enoyl-CoA isomerase: Sbal175_0020.
(S)-3-Hydroxybutanoyl-CoA <=> Acetoacetyl-CoA. (S)-3-Hydroxybutanoyl-CoA + NAD+ <=> Acetoacetyl-CoA + NADH + H+ (R01975, EC 1.1.1.35). Catalysed by 3-hydroxyacyl-CoA dehydrogenase / enoyl-CoA hydratase / 3-hydroxybutyryl-CoA epimerase: Sbal175_1592; 3-hydroxyacyl-CoA dehydrogenase / enoyl-CoA hydratase / 3-hydroxybutyryl-CoA epimerase / enoyl-CoA isomerase: Sbal175_0020.
Acetoacetyl-CoA <=> Acetyl-CoA. 2 Acetyl-CoA <=> CoA + Acetoacetyl-CoA (R00238, EC 2.3.1.16, 2.3.1.9). Catalysed by acetyl-CoA C-acetyltransferase: Sbal175_2836; acetyl-CoA acyltransferase: Sbal175_0019, Sbal175_1591.
Acetaldehyde <=> Acetyl-CoA. Acetaldehyde + CoA + NAD+ <=> Acetyl-CoA + NADH + H+ (R00228, EC 1.2.1.10). Catalysed by acetaldehyde dehydrogenase / alcohol dehydrogenase: Sbal175_2431.
Oxaloacetate + Acetyl-CoA <=> Citrate. Citrate + CoA <=> Acetyl-CoA + H2O + Oxaloacetate (R00351, EC 2.3.3.1, 2.3.3.5). Catalysed by citrate synthase: Sbal175_1858; 2-methylcitrate synthase: Sbal175_0363.
Isocitrate <=> Oxalosuccinate. Isocitrate + NADP+ <=> Oxalosuccinate + NADPH + H+ (R01899, EC 1.1.1.42). Catalysed by isocitrate dehydrogenase: Sbal175_1903.
Oxalosuccinate <=> 2-Oxoglutarate. Oxalosuccinate <=> 2-Oxoglutarate + CO2 (R00268, EC 1.1.1.42). Catalysed by isocitrate dehydrogenase: Sbal175_1903.
2-Oxoglutarate <=> L-Glutamate. L-Glutamate + NADP+ + H2O <=> 2-Oxoglutarate + Ammonia + NADPH + H+ (R00248, EC 1.4.1.13). Catalysed by glutamate synthase (NADPH) large chain: Sbal175_3105; glutamate synthase (NADPH) small chain: Sbal175_3106.
5-Aminopentanoate <=> 5-Oxopentanoate. 5-Aminopentanoate + 2-Oxoglutarate <=> 5-Oxopentanoate + L-Glutamate (R02274, EC 2.6.1.48). Catalysed by 4-aminobutyrate aminotransferase / (S)-3-amino-2-methylpropionate transaminase / 5-aminovalerate transaminase: Sbal175_3156.
5-Oxopentanoate <=> Glutarate. 5-Oxopentanoate + NAD+ + H2O <=> Glutarate + NADH + H+ (R02401, EC 1.2.1.20). Catalysed by succinate-semialdehyde dehydrogenase / glutarate-semialdehyde dehydrogenase: Sbal175_1015, Sbal175_3157.
5-Carboxy-2-pentenoyl-CoA <=> (3S)-3-Hydroxyadipyl-CoA. 5-Carboxy-2-pentenoyl-CoA + H2O <=> (3S)-3-Hydroxyadipyl-CoA (R06942, EC 4.2.1.17). Catalysed by 3-hydroxyacyl-CoA dehydrogenase / enoyl-CoA hydratase / 3-hydroxybutyryl-CoA epimerase: Sbal175_1592; 3-hydroxyacyl-CoA dehydrogenase / enoyl-CoA hydratase / 3-hydroxybutyryl-CoA epimerase / enoyl-CoA isomerase: Sbal175_0020.
(3S)-3-Hydroxyadipyl-CoA <=> 3-Oxoadipyl-CoA. (3S)-3-Hydroxyadipyl-CoA + NAD+ <=> 3-Oxoadipyl-CoA + NADH + H+ (R06941, EC 1.1.1.35). Catalysed by 3-hydroxyacyl-CoA dehydrogenase / enoyl-CoA hydratase / 3-hydroxybutyryl-CoA epimerase: Sbal175_1592; 3-hydroxyacyl-CoA dehydrogenase / enoyl-CoA hydratase / 3-hydroxybutyryl-CoA epimerase / enoyl-CoA isomerase: Sbal175_0020.
3-Oxoadipyl-CoA <=> Succinyl-CoA. Succinyl-CoA + Acetyl-CoA <=> CoA + 3-Oxoadipyl-CoA (R00829, EC 2.3.1.16). Catalysed by acetyl-CoA acyltransferase: Sbal175_0019, Sbal175_1591.
Acetate <=> Acetyl-CoA. ATP + Acetate + CoA <=> AMP + Diphosphate + Acetyl-CoA (R00235, EC 6.2.1.1). Catalysed by acetyl-CoA synthetase: Sbal175_2590.
Formate + Tetrahydrofolate <=> 10-Formyltetrahydrofolate. Tetrahydrofolate + Formate + ATP <=> ADP + Orthophosphate + 10-Formyltetrahydrofolate (R00943, EC 6.3.4.3). Catalysed by formate--tetrahydrofolate ligase: Sbal175_3726.
10-Formyltetrahydrofolate <=> 5,10-Methenyltetrahydrofolate. 5,10-Methenyltetrahydrofolate + H2O <=> 10-Formyltetrahydrofolate + H+ (R01655, EC 3.5.4.9). Catalysed by methylenetetrahydrofolate dehydrogenase (NADP+) / methenyltetrahydrofolate cyclohydrolase: Sbal175_2736.
5,10-Methenyltetrahydrofolate <=> 5,10-Methylenetetrahydrofolate. 5,10-Methylenetetrahydrofolate + NADP+ <=> 5,10-Methenyltetrahydrofolate + NADPH (R01220, EC 1.5.1.5). Catalysed by methylenetetrahydrofolate dehydrogenase (NADP+) / methenyltetrahydrofolate cyclohydrolase: Sbal175_2736.
5,10-Methylenetetrahydrofolate <=> 5-Methyltetrahydrofolate. 5-Methyltetrahydrofolate + NAD+ <=> 5,10-Methylenetetrahydrofolate + NADH + H+ (R07168, EC 1.5.1.54). Catalysed by methylenetetrahydrofolate reductase (NADH): Sbal175_0629.
(2R)-3-Sulfolactate <=> 3-Sulfopyruvate. (2R)-3-Sulfolactate + NAD+ <=> 3-Sulfopyruvate + NADH + H+ (R07136, EC 1.1.1.37). Catalysed by malate dehydrogenase: Sbal175_3606.
L-Aspartate <=> 4-Phospho-L-aspartate. ATP + L-Aspartate <=> ADP + 4-Phospho-L-aspartate (R00480, EC 2.7.2.4). Catalysed by aspartate kinase: Sbal175_1238, Sbal175_3638; bifunctional aspartokinase / homoserine dehydrogenase 1: Sbal175_3056; bifunctional aspartokinase / homoserine dehydrogenase 2: Sbal175_0628.
4-Phospho-L-aspartate <=> L-Aspartate 4-semialdehyde. L-Aspartate 4-semialdehyde + Orthophosphate + NADP+ <=> 4-Phospho-L-aspartate + NADPH + H+ (R02291, EC 1.2.1.11). Catalysed by aspartate-semialdehyde dehydrogenase: Sbal175_1609.
3-Oxopropanoate <=> Acetyl-CoA. 3-Oxopropanoate + CoA + NAD+ <=> Acetyl-CoA + CO2 + NADH + H+ (R00705, EC 1.2.1.18, 1.2.1.27). Catalysed by malonate-semialdehyde dehydrogenase (acetylating) / methylmalonate-semialdehyde dehydrogenase: Sbal175_2835, Sbal175_3180.
3-Oxopropanoate <=> Acetyl-CoA. 3-Oxopropanoate + CoA + NADP+ <=> Acetyl-CoA + CO2 + NADPH + H+ (R00706, EC 1.2.1.18). Catalysed by malonate-semialdehyde dehydrogenase (acetylating) / methylmalonate-semialdehyde dehydrogenase: Sbal175_2835, Sbal175_3180.
Oxaloacetate <=> Phosphoenolpyruvate. ATP + Oxaloacetate <=> ADP + Phosphoenolpyruvate + CO2 (R00341, EC 4.1.1.49). Catalysed by phosphoenolpyruvate carboxykinase (ATP): Sbal175_0185.
(S)-Malate <=> Pyruvate + CO2. (S)-Malate + NADP+ <=> Pyruvate + CO2 + NADPH + H+ (R00216, EC 1.1.1.40). Catalysed by malate dehydrogenase (oxaloacetate-decarboxylating)(NADP+): Sbal175_0565.
3-(Methylthio)propanoyl-CoA <=> 3-(Methylthio)acryloyl-CoA. 3-(Methylthio)propanoyl-CoA + Acceptor <=> 3-(Methylthio)acryloyl-CoA + Reduced acceptor (R11130, EC 1.3.99.41). Catalysed by 3-(methylsulfanyl)propanoyl-CoA dehydrogenase: Sbal175_2135, Sbal175_2614.
Thiosulfate <=> Tetrathionate. 2 Thiosulfate + 2 Ferricytochrome c <=> Tetrathionate + 2 Ferrocytochrome c (R00029, EC 1.8.2.2). Catalysed by thiosulfate dehydrogenase: Sbal175_0634.
Acetaldehyde <=> Acetate. Acetaldehyde + NADP+ + H2O <=> Acetate + NADPH + H+ (R00711, EC 1.2.1.-). Catalysed by aldehyde dehydrogenase: Sbal175_3996.
Glycolate <=> Glyoxylate. Glycolate + NAD+ <=> Glyoxylate + NADH + H+ (R00717, EC 1.1.1.29). Catalysed by glycerate dehydrogenase: Sbal175_3280.
Succinate <=> Fumarate. Succinate + 2 Ferricytochrome c <=> Fumarate + 2 Ferrocytochrome c (R13137, EC 1.3.2.4). Catalysed by fumarate reductase (cytochrome): Sbal175_3411.
Fumarate + Acetoacetate <=> 4-Fumarylacetoacetate. Acetoacetate + Fumarate <=> 4-Fumarylacetoacetate + H2O (R01364, EC 3.7.1.2). Catalysed by fumarylacetoacetate (FAA) hydrolase: Sbal175_2846.
(S)-Malate <=> Glyoxylate. (S)-Malate + CoA <=> Acetyl-CoA + H2O + Glyoxylate (R00472, EC 2.3.3.9). Catalysed by malate synthase: Sbal175_3020.
Pyruvate <=> Phosphoenolpyruvate. ATP + Pyruvate <=> ADP + Phosphoenolpyruvate (R00200, EC 2.7.1.40). Catalysed by pyruvate kinase: Sbal175_2291.
Pyruvate <=> Acetyl-CoA. Pyruvate + CoA + NAD+ <=> Acetyl-CoA + CO2 + NADH + H+ (R00209, EC 1.2.1.104). Catalysed by pyruvate dehydrogenase E1 component: Sbal175_0493; dihydrolipoyl dehydrogenase: Sbal175_0495; pyruvate dehydrogenase E2 component (dihydrolipoyllysine-residue acetyltransferase): Sbal175_0494.
Pyruvate <=> Acetyl-CoA. Acetyl-CoA + Formate <=> CoA + Pyruvate (R00212, EC 2.3.1.54). Catalysed by formate C-acetyltransferase: Sbal175_1676.
Succinate semialdehyde <=> Succinate. Succinate semialdehyde + NAD+ + H2O <=> Succinate + NADH + H+ (R00713, EC 1.2.1.16). Catalysed by succinate-semialdehyde dehydrogenase / glutarate-semialdehyde dehydrogenase: Sbal175_1015, Sbal175_3157.
Succinate semialdehyde <=> Succinate. Succinate semialdehyde + NADP+ + H2O <=> Succinate + NADPH + H+ (R00714, EC 1.2.1.16, 1.2.1.79). Catalysed by succinate-semialdehyde dehydrogenase / glutarate-semialdehyde dehydrogenase: Sbal175_1015, Sbal175_3157.
L-Glutamate <=> L-Glutamine. 2 L-Glutamate + NADP+ <=> L-Glutamine + 2-Oxoglutarate + NADPH + H+ (R00114, EC 1.4.1.13). Catalysed by glutamate synthase (NADPH) large chain: Sbal175_3105; glutamate synthase (NADPH) small chain: Sbal175_3106.

This pathway is Microbial metabolism in diverse environments - Shewanella baltica BA175.
KEGG pathway sbb01120
Class: Pathway map
